M10_S153.asm1 (Gibbons-Lab/2023_cdiff_venturelli): Thiamine metabolism
Organism: an organism or community that the file does not name
3 reactions and 2 genes.
The model file names no subsystems; reactions are grouped by the subsystem or pathway that their identifiers have in BiGG, VMH, KEGG or MetaCyc, so a group may be only a fragment of its pathway.

- H2O + Thiamin monophosphate => Phosphate + Thiamin in the cytosol. Thiamin phosphatase (EC 3.1.3.2), no gene assigned.
- ATP + Thiamin => AMP + H+ + Thiamine diphosphate in the cytosol. Thiamine diphosphokinase (EC 2.7.6.2), encoded by M10_S153_k141_23_158 or M10_S153_k141_77_149.
- H2O + Thiamin => 4-Amino-5-hydroxymethyl-2-methylpyrimidine + 4-Methyl-5-(2-hydroxyethyl)-thiazole + H+ in the cytosol. Thiaminase (EC 3.5.99.2), no gene assigned.